Alanine, aspartate and glutamate metabolism in Leptospira borgpetersenii serovar Hardjo-bovis str. L550
Subsystem of 355276.3 (emmamglass/PATHGENN), a genome-scale metabolic model of Leptospira borgpetersenii serovar Hardjo-bovis str. L550. It holds 17 reactions and 27 genes.
The model file names no subsystems; reactions are grouped by the subsystem or pathway that their identifiers have in BiGG, VMH, KEGG or MetaCyc, so a group may be only a fragment of its pathway.
The model names genes by KEGG entries, such as lec:LGMK_02530. These are probably homologs, not this organism's own genes.

- L-Asparagine + H2O -> NH3 + L-Aspartate in the cytosol. ASNN (EC 3.5.1.1, 3.5.1.38), encoded by lec:LGMK_02530 or hht:F506_08165.
- 2-Oxoglutarate + L-Aspartate <-> Oxaloacetate + L-Glutamate in the cytosol. 2-oxoglutarate-glutamate aminotransferase (EC 2.6.1.1), encoded by gim:F1728_26440 or arca:HC352_07250 or pmut:DPM13_18890 or lbj:LBJ_1882.
- ATP + NH3 + L-Glutamate -> L-Glutamine + ADP + Phosphate + H+ in the cytosol. Glutamate-Ammonia Ligase (EC 6.3.1.2), encoded by lbl:LBL_1991.
- H2O + L-Glutamine -> NH3 + L-Glutamate in the cytosol. GLUN (EC 3.5.1.2, 3.5.1.38, 6.3.5.4), encoded by lbl:LBL_2304 or haxi:HAALTHF_04080n or hht:F506_08165 or lbj:LBJ_2119 or ctc:CTC_01706.
- 2-Oxoglutarate + L-Alanine <-> Pyruvate + L-Glutamate in the cytosol. ALT (EC 2.6.1.2), encoded by lbj:LBJ_2808 or lmay:DPV73_00625.
- NADP + 2 L-Glutamate <-> NADPH + 2-Oxoglutarate + L-Glutamine + H+ in the cytosol. GOGAT (EC 1.4.1.13), encoded by lbj:LBJ_0741.
- 2-Oxoglutaramate + H2O <-> NH3 + 2-Oxoglutarate in the cytosol. 2-Oxoglutaramate amidohydrolase (EC 3.5.1.-, 3.5.1.111, 3.5.1.3), encoded by lbl:LBL_2923 or hgn:E6W36_08880 or mcak:MCCS_21170 or ave:Arcve_1650.
- H2O + NADP + L-Glutamate <-> NADPH + NH3 + 2-Oxoglutarate + H+ in the cytosol. Glutamate Dehydrogenase 2 (EC 1.4.1.3, 1.4.1.4), encoded by lbj:LBJ_0741.
- 2-Oxoglutarate + GABA -> L-Glutamate + 4-Oxobutanoate in the cytosol. 4-Aminobutanoate:2-oxoglutarate aminotransferase (EC 2.6.1.19), no gene assigned.
- L-Glutamine + D-fructose-6-phosphate <-> D-Glucosamine phosphate + L-Glutamate in the cytosol. Glucosamine--Fructose-6-Phosphate Aminotransferase (Isomerizing) (EC 2.6.1.16), encoded by red:roselon_00100 or bav:BAV0087 or lbl:LBL_2709.
- H2O + NADP + 4-Oxobutanoate <-> NADPH + Succinate + 2 H+ in the cytosol. Succinate-Semialdehyde Dehydrogenase (Nad(P)+) (EC 1.2.1.16, 1.2.1.79), encoded by lmay:DPV73_05970 or lwl:FHG68_18935.
- H2O + NAD + 4-Oxobutanoate <-> NADH + Succinate + 2 H+ in the cytosol. Succinate-semialdehyde dehydrogenase (EC 1.2.1.16, 1.2.1.24), encoded by lmay:DPV73_05970 or lwl:FHG68_18935.
- 2-Oxosuccinamate + H2O <-> NH3 + Oxaloacetate in the cytosol. 2-Oxosuccinamate amidohydrolase (EC 3.5.1.-, 3.5.1.3), encoded by lbl:LBL_2923 or hgn:E6W36_08880 or mcak:MCCS_21170 or ave:Arcve_1650.
- ATP + L-Aspartate + Citrulline -> PPi + AMP + 2 H+ + L-Argininosuccinate in the cytosol. ARGSS (EC 6.3.4.5), encoded by lbj:LBJ_2885.
- L-Argininosuccinate <-> L-Arginine + Fumarate in the cytosol. 2-(Nomega-L-arginino)succinate arginine-lyase (fumarate-forming) (EC 4.3.2.1), encoded by lbl:LBL_1352.
- L-Aspartate <-> NH3 + Fumarate in the cytosol. L-Aspartate ammonia-lyase (EC 3.5.1.38, 4.3.1.1), encoded by caby:Cabys_2095.
- H2O + O2 + L-Aspartate -> NH3 + H2O2 + Oxaloacetate in the cytosol. L-ASPARTATE-OXIDASE-RXN (EC 1.4.3.16, 1.4.3.2), encoded by lbj:LBJ_1708.

Genes: lbl:LBL_1352, gim:F1728_26440, arca:HC352_07250, pmut:DPM13_18890, lbj:LBJ_1882, lbl:LBL_1991, lbl:LBL_2304, haxi:HAALTHF_04080n, hht:F506_08165, lbj:LBJ_2119, ctc:CTC_01706, lbj:LBJ_2808, lmay:DPV73_00625, lec:LGMK_02530, lbl:LBL_2923, hgn:E6W36_08880, mcak:MCCS_21170, ave:Arcve_1650, lbj:LBJ_0741, lmay:DPV73_05970, lwl:FHG68_18935, red:roselon_00100, bav:BAV0087, lbl:LBL_2709, lbj:LBJ_2885, caby:Cabys_2095, lbj:LBJ_1708